Path2Models BMID000000141952: Aflatoxin biosynthesis
Organism: Haemophilus influenzae F3047
1 reaction and 4 genes.
The model assigns no subsystems; reactions are grouped by the KEGG pathway of their KEGG reaction, so a group may be only a fragment of its pathway. Arrows are two-way because the pipeline did not curate directions.

reaction | equation | compartment | EC | gene rule | PMID
Acetyl-CoA:carbon-dioxide ligase (ADP-forming) | H(+) + malonyl-CoA(5-) + ADP + phosphate <=> acetyl-CoA(4-) + ATP + bicarbonate | intracellular | 6.4.1.2 | HICON_04280 or HICON_04290 or HICON_10080 or HICON_14950 | -

Genes: HICON_04280, HICON_04290, HICON_10080, HICON_14950